Organism: Mus musculus
Category: Metabolic
Propagated by homology from PW034446

Summary:
A triglyceride (TG, triacylglycerol, TAG, or triacylglyceride) is an ester derived from glycerol and three fatty acids. Triglycerides are the main constituents of body fat in humans and other animals, as well as vegetable fat. They are also present in the blood to enable the bidirectional transference of adipose fat and blood glucose from the liver, and are a major component of human skin oils (Wikipedia). De novo biosynthesis of triglycerides is also known as the phosphatidic acid pathway, and it is mainly associated with the liver and adipose tissue. All membrane-localized enzymes are coloured dark green in the image. First, dihydroxyacetone phosphate (or glycerone phosphate) from glycolysis is used by the cytosolic enzyme glycerol-3-phosphate dehydrogenase [NAD(+)] to synthesize sn-glycerol 3-phosphate. Second, the mitochondrial outer membrane enzyme glycerol-3-phosphate acyltransferase esterifies an acyl-group to the sn-1 position of sn-glycerol 3-phosphate to form 1-acyl-sn-glycerol 3-phosphate (lysophosphatidic acid or LPA). The next three steps are localized to the endoplasmic reticulum membrane. The enzyme 1-acyl-sn-glycerol-3-phosphate acyltransferase converts LPA into phosphatidic acid (1,2-diacyl-sn-glycerol 3-phosphate) by esterifying an acyl-group to the sn-2 position of the glycerol backbone. Next, magnesium-dependent phosphatidate phosphatase catalyzes the conversion of phosphatidic acid into diacylglycerol. Last, the enzyme diacylglycerol O-acyltransferase synthesizes triacylglycerol from diacylglycerol and a fatty acyl-CoA.

Reactions:
1. NADH + Dihydroxyacetone phosphate + Hydrogen Ion => NAD + Glycerol 3-phosphate; enzyme: Glycerol-3-phosphate dehydrogenase [NAD(+)], cytoplasmic (Gpd1)
2. Nonadecanoyl-CoA + Glycerol 3-phosphate => Coenzyme A + LPA(19:0/0:0); enzyme: Glycerol-3-phosphate acyltransferase 1, mitochondrial (Gpam)
3. Transport: LPA(19:0/0:0) [Mitochondrial Outer Membrane] => LPA(19:0/0:0) [Endoplasmic Reticulum Membrane]
4. Isodocosanoyl-CoA + LPA(19:0/0:0) => Coenzyme A + PA(19:0/i-22:0); enzyme: 1-acyl-sn-glycerol-3-phosphate acyltransferase beta (Agpat2)
5. PA(19:0/i-22:0) + Water => DG(19:0/i-22:0/0:0) + Phosphate; enzyme: Phosphatidate phosphatase LPIN1 (Lpin1)
6. DG(19:0/i-22:0/0:0) + Lauroyl-CoA => Coenzyme A + TG(19:0/i-22:0/12:0); enzyme: Diacylglycerol O-acyltransferase 1 (Dgat1)

Linked pathways:
Glycolysis via Dihydroxyacetone phosphate

Proteins:
Diacylglycerol O-acyltransferase 1 (Dgat1, Q9Z2A7); Glycerol-3-phosphate acyltransferase 1, mitochondrial (Gpam, Q61586); Phosphatidate phosphatase LPIN1 (Lpin1, Q91ZP3); 1-acyl-sn-glycerol-3-phosphate acyltransferase beta (Agpat2, Q8K3K7); Glycerol-3-phosphate dehydrogenase [NAD(+)], cytoplasmic (Gpd1, P13707)

Metabolites:
Coenzyme A; DG(19:0/i-22:0/0:0); Dihydroxyacetone phosphate; Glycerol 3-phosphate; Hydrogen Ion; Isodocosanoyl-CoA; LPA(19:0/0:0); Lauroyl-CoA; NAD; NADH; Nonadecanoyl-CoA; PA(19:0/i-22:0); Phosphate; TG(19:0/i-22:0/12:0); Water

References:
PMID 8944226

Pathway: De Novo Triacylglycerol Biosynthesis TG(19:0/i-22:0/12:0) (SMP0101734, PW102774)